Riboflavin metabolism in Acidimicrobium ferrooxidans (strain DSM 10331 / JCM 15462 / NBRC 103882 / ICP)
Subsystem of Path2Models BMID000000141888, a genome-scale metabolic model of Acidimicrobium ferrooxidans (strain DSM 10331 / JCM 15462 / NBRC 103882 / ICP). It holds 12 reactions and 11 genes.
The model assigns no subsystems; reactions are grouped by the KEGG pathway of their KEGG reaction, so a group may be only a fragment of its pathway. Arrows are two-way because the pipeline did not curate directions.

1. ATP:FMN adenylyltransferase, EC 2.7.7.2
   H(+) + ATP + flavin mononucleotide <-> diphosphate(3-) + FAD  (intracellular)
   Genes: Afer_0641 or MetaCyc_GHMR_652_MONOMER

2. GTP 7,8-8,9-dihydrolase (diphosphate-forming), EC 3.5.4.25
   3 H2O + GTP <-> 2 H(+) + diphosphate(3-) + formate + 2,5-diamino-4-hydroxy-6-(5-phosphonatoribosylamino)pyrimidine(3-)  (intracellular)
   Genes: Afer_1683 or MetaCyc_GHMR_1723_MONOMER

3. 2,5-Diamino-6-hydroxy-4-(5-phosphoribosylamino)-pyrimidine 2-aminohydrolase, EC 3.5.4.26
   H(+) + H2O + 2,5-diamino-4-hydroxy-6-(5-phosphonatoribosylamino)pyrimidine(3-) <-> NH4(+) + 5-amino-6-(5-phospho-D-ribosylamino)uracil  (intracellular)
   Genes: Afer_1685 or MetaCyc_GHMR_1725_MONOMER

4. 5-amino-6-(5-phosphoribitylamino)uracil:NADP+ 1'-oxidoreductase, EC 1.1.1.193
   H(+) + 5-amino-6-(5-phospho-D-ribosylamino)uracil + NADPH <-> 5-amino-6-(5-phospho-D-ribitylamino)uracil + NADP(+)  (intracellular)
   Genes: Afer_1685 or MetaCyc_GHMR_1725_MONOMER

5. R07280, EC 3.1.3.-
   5-amino-6-(D-ribitylamino)uracil + phosphate <-> 5-amino-6-(5-phospho-D-ribitylamino)uracil + H2O  (intracellular)

6. FMNH2:NADP+ oxidoreductase, EC 1.5.1.-, 1.5.1.29, 1.5.1.38, 1.5.1.39
   2 H(+) + flavin mononucleotide + NADPH <-> FMNH2 + NADP(+)  (intracellular)
   Genes: MetaCyc_GHMR_1180_MONOMER

7. R09083, EC 1.14.99.40
   5,6-dimethylbenzimidazole + H2O + D-erythrose 4-phosphate(2-) <-> FMNH2 + dioxygen  (intracellular)
   Genes: Afer_0271

8. D-ribulose 5-phosphate formate-lyase (L-3,4-dihydroxybutan-2-one 4-phosphate-forming), EC 4.1.99.12
   H(+) + 1-deoxy-L-glycero-tetrulose 4-phosphate + formate <-> D-ribulose 5-phosphate(2-)  (intracellular)
   Genes: Afer_1683 or MetaCyc_GHMR_1723_MONOMER

9. ATP:riboflavin 5'-phosphotransferase, EC 2.7.1.26
   H(+) + flavin mononucleotide + ADP <-> riboflavin + ATP  (intracellular)
   Genes: Afer_0641 or MetaCyc_GHMR_652_MONOMER

10. 6,7-Dimethyl-8-(1-D-ribityl)lumazine:6,7-dimethyl-8-(1-D-ribityl)lumazine 2,3-butanediyltransferase, EC 2.5.1.9
   H(+) + riboflavin + 5-amino-6-(D-ribitylamino)uracil <-> H(+) + 2 6,7-dimethyl-8-(1-D-ribityl)lumazine  (intracellular)
   Genes: Afer_1684 or MetaCyc_GHMR_1722_MONOMER

11. 5-amino-6-(D-ribitylamino)uracil butanedionetransferase, EC 2.5.1.78, 2.5.1.9
   H(+) + 6,7-dimethyl-8-(1-D-ribityl)lumazine + 2 H2O + phosphate <-> H(+) + 1-deoxy-L-glycero-tetrulose 4-phosphate + 5-amino-6-(D-ribitylamino)uracil  (intracellular)
   Genes: Afer_1682 or MetaCyc_GHMR_1722_MONOMER

12. CTP:riboflavin 5'-phosphotransferase, EC 2.7.1.161
   H(+) + CDP + flavin mononucleotide <-> riboflavin + CTP(3-)  (intracellular)
   Genes: Afer_0641